AGORA 1.03 Enterobacteriaceae bacterium 9_2_54FAA: Arginine and proline metabolism
Organism: Enterobacteriaceae bacterium 9_2_54FAA
26 reactions and 33 genes.

reaction | equation | compartment | EC | gene rule | PMID
5DOAN: 5-deoxyadenosine nuclosidase | 5-Deoxyadenosine + H2O => 5-deoxyribose + Adenine | cytosol | - | - | -
ACONMT: Trans-aconitate methyltransferase | trans-Aconitate + S-Adenosyl-L-methionine => E-3-carboxy-2-pentenedioate 6-methyl ester + S-Adenosyl-L-homocysteine | cytosol | 2.1.1.144 | 469613.3.peg.458 | -
ACOTA: acetylornithine transaminase | N(2)-acetyl-L-ornithine + 2-Oxoglutarate <=> 2-acetamido-5-oxopentanoate + L-glutamate(1-) | cytosol | 2.6.1.11 | 469613.3.peg.1745 or 469613.3.peg.3715 or 469613.3.peg.549 | -
GLU5K: glutamate 5-kinase | ATP + L-glutamate(1-) => ADP + L-Glutamate 5-phosphate | cytosol | 2.7.2.11 | 469613.3.peg.1494 | -
G5SDr: Glutamate-5-semialdehyde dehydrogenase, reversible | L-Glutamate 5-phosphate + H+ + NADPH <=> L-Glutamate 5-semialdehyde + NADP+ + phosphate | cytosol | - | 469613.3.peg.1493 | -
ORNTAC: ornithine transacetylase | N(2)-acetyl-L-ornithine + L-glutamate(1-) <=> N-acetyl-L-glutamate(2-) + Ornithine | cytosol | 2.3.1.35 | 469613.3.peg.4119 | -
ACGK: acetylglutamate kinase | N-acetyl-L-glutamate(2-) + ATP => N-acetyl-L-gamma-glutamyl phosphate(3-) + ADP | cytosol | 2.7.2.8 | 469613.3.peg.4121 | -
ALPHNH: allophanate hydrolase | Allophanate + H2O + 3 H+ => 2 CO2 + 2 Ammonium | cytosol | 3.5.1.54 | 469613.3.peg.388 and 469613.3.peg.389 | -
ARGDC: arginine decarboxylase | L-argininium(1+) + H+ => agmatinium(2+) + CO2 | cytosol | 4.1.1.19 | 469613.3.peg.1844 or 469613.3.peg.3110 or 469613.3.peg.3841 | -
AGMT: agmatinase | agmatinium(2+) + H2O => Putrescine + Urea | cytosol | 3.5.3.11 | 469613.3.peg.3112 | -
PTRCTA: Putrescine Transaminase | 2-Oxoglutarate + Putrescine => 4-Aminobutanal + L-glutamate(1-) | cytosol | 2.6.1.29, 2.6.1.82 | 469613.3.peg.415 | -
CBMK: Carbamate kinase | ATP + CO2 + Ammonium => ADP + Carbamoyl phosphate + 2 H+ | cytosol | - | 469613.3.peg.941 | -
ACOCT: N-acetylornithine carbamoyltransferase | N(2)-acetyl-L-ornithine + Carbamoyl phosphate => N-Acetyl-L-citrulline + phosphate | cytosol | - | 469613.3.peg.3534 | -
EHGLAT: L-Erythro-4-Hydroxyglutamate:2-Oxoglutarate Aminotransferase | 2-Oxoglutarate + erythro-4-hydroxy-L-glutamate(1-) => 4-hydroxy-2-oxoglutarate(2-) + L-glutamate(1-) | cytosol | 2.6.1.23 | 469613.3.peg.1912 or 469613.3.peg.2475 or 469613.3.peg.2810 or 469613.3.peg.3478 or 469613.3.peg.455 or 469613.3.peg.712 or 469613.3.peg.77 | -
DDPGA: 2-dehydro-3-deoxy-phosphogluconate aldolase | 4-hydroxy-2-oxoglutarate(2-) <=> glyoxylate + pyruvate | cytosol | 4.1.3.16, 4.1.3.42 | 469613.3.peg.1909 or (469613.3.peg.1909 and 469613.3.peg.3384) or (469613.3.peg.1909 and 469613.3.peg.585) | -
GGGABADr: gamma-glutamyl-gamma aminobutyric acid dehydrogenase | gamma-glutamyl-gamma-butyraldehyde + H2O + NADP+ <=> gamma-glutamyl-gamma aminobutyric acid + 2 H+ + NADPH | cytosol | 1.2.1.- | 469613.3.peg.545 | -
GGGABARr: Gamma-glutamyl-gamma aminobutyric acid dehydrogenase, NAD | gamma-glutamyl-gamma-butyraldehyde + H2O + NAD+ <=> gamma-glutamyl-gamma aminobutyric acid + 2 H+ + NADH | cytosol | - | 469613.3.peg.545 | -
MTAN: methylthioadenosine nucleosidase | 5-Methylthioadenosine + H2O => 5-Methylthio-D-ribose + Adenine | cytosol | 3.2.2.16, 3.2.2.9 | 469613.3.peg.95 | -
P5CRyr: L-ProlineNADP+ 5-oxidoreductase | NADP+ + L-proline <=> 1-Pyrroline-5-carboxylate + 2 H+ + NADPH | cytosol | - | 469613.3.peg.3835 | -
PRO1x: L-ProlineNAD+ 5-Oxidoreductase | NAD+ + L-proline => 1-Pyrroline-5-carboxylate + 2 H+ + NADH | cytosol | 1.5.1.2, 1.5.99.8 | 469613.3.peg.3835 | -
PROD2: Proline Dehydrogenase | FAD + L-proline => 1-Pyrroline-5-carboxylate + FADH2 + H+ | cytosol | 1.5.-.-, 1.5.99.8 | 469613.3.peg.2530 | -
PROD3: Proline dehydrogenase (trans-4-Hydroxy-L-proline) | trans-4-hydroxy-L-proline + FAD <=> L-1-Pyrroline-3-hydroxy-5-carboxylate + FADH2 + H+ | cytosol | - | 469613.3.peg.2530 | -
GSPMDA: Glutathionylspermidine amidase | Glutathionylspermidine + H2O => Reduced glutathione + Spermidine | cytosol | 3.5.1.-, 3.5.1.78 | 469613.3.peg.3472 | -
GSPMDS: Glutathionylspermidine synthetase | ATP + Reduced glutathione + Spermidine => ADP + Glutathionylspermidine + H+ + phosphate | cytosol | 6.3.1.8, 6.3.1.9 | 469613.3.peg.3472 | -
SPMDAT1: Spermidine acetyltransferase | Acetyl-CoA + Spermidine => N(1)-acetylspermidinium(2+) + CoA + H+ | cytosol | 2.3.1.57 | 469613.3.peg.1198 | -
SPMDAT2: Spermidine acetyltransferase (N8) | Acetyl-CoA + Spermidine => CoA + H+ + N(8)-acetylspermidinium(2+) | cytosol | 2.3.1.57, 2.6.1.29 | 469613.3.peg.1198 | -

Genes: 469613.3.peg.4121, 469613.3.peg.3534, 469613.3.peg.458, 469613.3.peg.1745, 469613.3.peg.3715, 469613.3.peg.549, 469613.3.peg.3112, 469613.3.peg.388, 469613.3.peg.389, 469613.3.peg.1844, 469613.3.peg.3110, 469613.3.peg.3841, 469613.3.peg.941, 469613.3.peg.1909, 469613.3.peg.3384, 469613.3.peg.585, 469613.3.peg.1912, 469613.3.peg.2475, 469613.3.peg.2810, 469613.3.peg.3478, 469613.3.peg.455, 469613.3.peg.712, 469613.3.peg.77, 469613.3.peg.1493, 469613.3.peg.545, 469613.3.peg.1494, 469613.3.peg.3472, 469613.3.peg.95, 469613.3.peg.4119, 469613.3.peg.3835, 469613.3.peg.2530, 469613.3.peg.415, 469613.3.peg.1198